Cardiolipin Biosynthesis CL(11:0/11:0/i-12:0/20:0) (PW184471)

Organism: Homo sapiens
Category: Metabolic

Reactions among these elements
1. Dihydroxyacetone phosphate + NADH => Glycerol 3-phosphate + NAD; enzyme: Glycerol-3-phosphate dehydrogenase [NAD(+)], cytoplasmic (GPD1)

Proteins
Glycerol-3-phosphate dehydrogenase [NAD(+)], cytoplasmic (GPD1, P21695); 1-Acyl-sn-glycerol-3-phosphate acyltransferase epsilon (AGPAT5, Q9NUQ2); Phosphatidate cytidylyltransferase 2 (CDS2, O95674); CDP-diacylglycerol--glycerol-3-phosphate 3-phosphatidyltransferase, mitochondrial (PGS1, Q32NB8); Phosphatidylglycerophosphatase and protein-tyrosine phosphatase 1 (PTPMT1, Q8WUK0); Cardiolipin synthase (CRLS1, Q9UJA2); Glycerol-3-phosphate acyltransferase

Genes in the diagram
GPAM

Metabolites
Coenzyme A; Cytidine monophosphate; Cytidine triphosphate; Dihydroxyacetone phosphate; Glycerol 3-phosphate; Hydrogen Ion; NAD; NADH; PG(16:0/16:0); Phosphate; Pyrophosphate; Undecanoyl-CoA; Water

Description
Cardiolipin (CL) is an important component of the inner mitochondrial membrane where it constitutes about 20% of the total lipid composition. It is essential for the optimal function of numerous enzymes that are involved in mitochondrial energy metabolism (Wikipedia). Cardiolipin biosynthesis occurs mainly in the mitochondria, but there also exists an alternative synthesis route for CDP-diacylglycerol that takes place in the endoplasmic reticulum. This second route may supplement this pathway. All membrane-localized enzymes are coloured dark green in the image. First, dihydroxyacetone phosphate (or glycerone phosphate) from glycolysis is used by the cytosolic enzyme glycerol-3-phosphate dehydrogenase [NAD(+)] to synthesize sn-glycerol 3-phosphate. Second, the mitochondrial outer membrane enzyme glycerol-3-phosphate acyltransferase esterifies an acyl-group to the sn-1 position of sn-glycerol 3-phosphate to form 1-acyl-sn-glycerol 3-phosphate (lysophosphatidic acid or LPA). Third, the enzyme 1-acyl-sn-glycerol-3-phosphate acyltransferase converts LPA into phosphatidic acid (PA or 1,2-diacyl-sn-glycerol 3-phosphate) by esterifying an acyl-group to the sn-2 position of the glycerol backbone. PA is then transferred to the inner mitochondrial membrane to continue cardiolipin synthesis. Fourth, magnesium-dependent phosphatidate cytidylyltransferase catalyzes the conversion of PA into CDP-diacylglycerol. Fifth, CDP-diacylglycerol--glycerol-3-phosphate 3-phosphatidyltransferase synthesizes phosphatidylglycerophosphate (PGP). Sixth, phosphatidylglycerophosphatase and protein-tyrosine phosphatase dephosphorylates PGP to form phosphatidylglycerol (PG). Last, cardiolipin synthase catalyzes the synthesis of cardiolipin by transferring a phosphatidyl group from a second CDP-diacylglycerol to PG. It requires a divalent metal cation cofactor.

References
PMID 16678169, PMID 21173190, PMID 22409430, PMID 18238778, PMID 16460752